Generic genome-scale metabolic model of Homo sapiens (QuantitativeBiology/ai-hackathon-humangem): Phosphatidylinositol phosphate metabolism
Organism: Homo sapiens
20 reactions and 21 genes.

1. H8 Mannosyltransferase, Endoplasmic Reticulum, EC 2.4.1.-
   dolichyl-phosphate-D-mannose + gpi heparan sulfate => dolichyl-phosphate + H+ + Mannosyl-3-(Phosphoethanolaminyl-Mannosyl)-Glucosaminyl-Acylphosphatidylinositol (M4A)  (endoplasmic reticulum)
   Genes: PIGZ
   Evidence: PMID 15208306

2. H8 Mannosyltransferase, Endoplasmic Reticulum, EC 2.4.1.-
   dolichyl-phosphate-D-mannose + gpi heparan sulfate => dolichyl-phosphate + H+ + Mannosyl-3-(Phosphoethanolaminyl-Mannosyl)-Glucosaminyl-Acylphosphatidylinositol (M4A))  (endoplasmic reticulum)
   Genes: PIGZ
   Evidence: PMID 15208306

3. M4A Transamidase, Endoplasmic Reticulum, EC 1.4.3.14
   glycophosphatidylinositol-(GPI)-anchored-protein-precursor + Mannosyl-3-(Phosphoethanolaminyl-Mannosyl)-Glucosaminyl-Acylphosphatidylinositol (M4A)) => gpi_sig + Mannosyl-3-(Phosphoethanolaminyl-Mannosyl)-Glucosaminyl-Acylphosphatidylinositol-Protein (M4A)  (endoplasmic reticulum)
   Genes: PIGS and PIGU and PIGK and GPAA1
   Evidence: PMID 10727241, 11483512, 12802054, 15208306, 9356492, 9468317
   MetaNetX MNXR101312

4. M4B Phosphoethanolaminyl Transferase, Endoplasmic Reticulum
   mem2emgacpail heparan sulfate + PE-LD pool => 1,2-diacylglycerol-LD-PE pool + Mannosyl-3-(Phosphoethanolaminyl-Mannosyl)-Glucosaminyl-Acylphosphatidylinositol (M4A))  (endoplasmic reticulum)
   Genes: PIGF and PIGG
   Evidence: PMID 15208306, 15632136
   MetaNetX MNXR101314

5. Phosphatidylinositol-3,4-Bisphosphate 4-Phosphatase, EC 3.1.3.66
   H2O + phosphatidylinositol-4,5-bisphosphate <=> 1-phosphatidyl-1D-myo-inositol-5-phosphate + Pi  (nucleus)
   Evidence: PMID 11756679, 7556092, 7567999, 9295334, 9356448
   MetaNetX MNXR146046

6. Phosphatidylinositol-3,4,5-Trisphosphate 3-Phosphatase, EC 3.1.3.67
   1-phosphatidyl-1D-myo-inositol-5-phosphate + H2O => PI pool + Pi  (nucleus)
   Evidence: PMID 7556092, 9367831
   MetaNetX MNXR103512

7. Phosphatidylinositol 3-Kinase, EC 2.7.1.137
   1-phosphatidyl-1D-myo-inositol-5-phosphate + ATP => ADP + H+ + phosphatidylinositol-3,5-bisphosphate  (nucleus)
   Genes: (PIK3C2A and PIK3C2B) or PIK3C2G
   Evidence: PMID 10358929, 11493657, 9043658, 9211928
   MetaNetX MNXR102817

8. 1-Phosphatidylinositol 4-Kinase, EC 2.7.1.67
   1-phosphatidyl-1D-myo-inositol-5-phosphate + ATP => ADP + H+ + phosphatidylinositol-4,5-bisphosphate  (Golgi apparatus)
   Genes: PI4KB or PI4KA
   Evidence: PMID 10358929, 11493657, 7961848, 9211928
   MetaNetX MNXR146031

9. Phosphatidylinositol 3-Kinase, EC 2.7.1.137
   1-phosphatidyl-1D-myo-inositol-5-phosphate + ATP => ADP + H+ + phosphatidylinositol-4,5-bisphosphate  (endoplasmic reticulum)
   Genes: PI4KB or PI4KA
   Evidence: PMID 10358929, 11493657, 9043658, 9211928
   MetaNetX MNXR146031

10. 1-Phosphatidylinositol-4-Phosphate 5-Kinase, EC 2.7.1.68
   1-phosphatidyl-1D-myo-inositol-3-phosphate + ATP => ADP + H+ + phosphatidylinositol-3,5-bisphosphate  (Golgi apparatus)
   Genes: PIP5K1B or PIP5K1A or PIP5K1C
   Evidence: PMID 10231032, 10358929, 11493657, 9211928
   MetaNetX MNXR189801

11. 1-Phosphatidylinositol-4-Phosphate 5-Kinase, EC 2.7.1.68
   ATP + phosphatidylinositol-3,5-bisphosphate => ADP + H+ + phosphatidylinositol-3,4,5-trisphosphate  (Golgi apparatus)
   Genes: PIP5K1B or PIP5K1A or PIP5K1C
   Evidence: PMID 10231032, 10358929, 11493657, 9211928
   MetaNetX MNXR103589

12. 1-Phosphatidylinositol-4-Phosphate 5-Kinase, EC 2.7.1.68
   1-phosphatidyl-1D-myo-inositol-3-phosphate + ATP => ADP + H+ + phosphatidylinositol-3,5-bisphosphate  (nucleus)
   Evidence: PMID 10231032, 10358929, 11493657, 9211928
   MetaNetX MNXR189801

13. 1-Phosphatidylinositol-4-Phosphate 5-Kinase, EC 2.7.1.68
   1-phosphatidyl-1D-myo-inositol-3-phosphate + ATP => ADP + H+ + phosphatidylinositol-3,5-bisphosphate  (endoplasmic reticulum)
   Genes: PIP4K2A or PIP4K2C or PIP4K2B
   Evidence: PMID 10231032, 10358929, 11493657, 9211928
   MetaNetX MNXR189801

14. 1-Phosphatidylinositol-4-Phosphate 5-Kinase, EC 2.7.1.68
   ATP + phosphatidylinositol-3,5-bisphosphate => ADP + H+ + phosphatidylinositol-3,4,5-trisphosphate  (endoplasmic reticulum)
   Genes: PIP4K2A or PIP4K2C or PIP4K2B
   Evidence: PMID 10231032, 10358929, 11493657, 9211928
   MetaNetX MNXR103589

15. Phosphatidylinositol-3,4,5-Trisphosphate 3-Phosphatase, EC 3.1.3.67
   H2O + phosphatidylinositol-3,4,5-trisphosphate => phosphatidylinositol-3,5-bisphosphate + Pi  (endoplasmic reticulum)
   Genes: TPTE2
   Evidence: PMID 7556092
   MetaNetX MNXR103860 Closed in the default model.

16. Phospholipase D, EC 3.1.4.4
   H2O + PI pool => H+ + inositol + phosphatidate-LD-PI pool  (cytosol)
   Genes: PLD2
   Evidence: PMID 3135804
   MetaNetX MNXR103861

17. Phospholipase D, EC 3.1.4.4
   H2O + PI pool => H+ + inositol + phosphatidate-LD-PI pool  (Golgi apparatus)
   Genes: PLD1
   Evidence: PMID 3135804
   MetaNetX MNXR103861

18. Phospholipase D, EC 3.1.4.4
   H2O + PI pool => H+ + inositol + phosphatidate-LD-PI pool  (endoplasmic reticulum)
   Genes: PLD1
   Evidence: PMID 3135804
   MetaNetX MNXR103861

19. Phosphatidylinositol-3,4-Bisphosphate 4-Phosphatase, EC 3.1.3.66
   H2O + phosphatidylinositol-4,5-bisphosphate <=> 1-phosphatidyl-1D-myo-inositol-5-phosphate + Pi  (mitochondria)
   Evidence: PMID 11756679, 7556092, 7567999, 9295334, 9356448
   MetaNetX MNXR146046

20. 1-Phosphatidylinositol 4-Kinase, EC 2.7.1.67
   1-phosphatidyl-1D-myo-inositol-5-phosphate + ATP => ADP + H+ + phosphatidylinositol-4,5-bisphosphate  (mitochondria)
   Genes: PI4KB or PI4KA
   Evidence: PMID 10358929, 11493657, 7961848, 9211928
   MetaNetX MNXR146031